Galactose Degradation/Leloir Pathway (SMP0440711)

Organism: Schlesneria paludicola DSM 18645
Category: Metabolite Pathway / Metabolic
Propagated by homology from SMP0000903

Description:
The degradation of galactose, also known as Leloir pathway, requires 3 main enzymes once Beta-D-galactose has been converted to galactose through an Aldose-1-epimerase. These are: galactokinase , galactose-1-phosphate uridylyltransferase and UDP-glucose 4-epimerase. Beta-D-galactose can be uptaken from the environment through a galactose proton symporter. It can also be produced by lactose degradation involving a lactose permease to uptake lactose from the environment and a beta-galactosidase to turn lactose into Beta-D-galactose. Galactose is degraded through the following process: Beta-D-galactose is introduced into the cytoplasm through a galactose proton symporter, or it can be synthesized from an alpha lactose that is introduced into the cytoplasm through a lactose permease. Alpha lactose interacts with water through a beta-galactosidase resulting in a beta-D-glucose and beta-D-galactose. Beta-D-galactose is isomerized into D-galactose. D-Galactose undergoes phosphorylation through a galactokinase, hence producing galactose 1 phosphate. On the other side of the pathway, a gluose-1-phosphate (product of the interaction of alpha-D-glucose 6-phosphate with a phosphoglucomutase resulting in a alpha-D-glucose-1-phosphate, an isomer of Glucose 1-phosphate, or an isomer of Beta-D-glucose 1-phosphate) interacts with UTP and a hydrogen ion in order to produce a uridine diphosphate glucose. This is followed by the interaction of galactose-1-phosphate with an established amount of uridine diphosphate glucose through a galactose-1-phosphate uridylyltransferase, which in turn output a glucose-1-phosphate and a uridine diphosphate galactose. The glucose -1-phosphate is transformed into a uridine diphosphate glucose through UTP--glucose-1-phosphate uridylyltransferase. The product, uridine diphosphate glucose, can undergo a reversible reaction in which it can be turned into uridine diphosphategalactose through an UDP-glucose 4-epimerase, and so the cycle can keep going as long as more lactose or galactose is imported into the cell.